GCA_002925905.1 (dienerlab/2026_strain_course): ethanol degradation I
Organism: an organism or community that the file does not name
20 reactions and 14 genes.

1. Ethanol:NAD+ oxidoreductase (rxn00543_c0), EC 1.1.1.1
   NAD + Ethanol <-> H+ + NADH + Acetaldehyde  (cytosol)
   Genes: PRDB01000001_1_326 or PRDB01000002_1_223 or PRDB01000007_1_140 or PRDB01000007_1_37 or PRDB01000014_1_155 or PRDB01000020_1_113

2. acetaldehyde:NAD+ oxidoreductase (CoA-acetylating) (rxn00171_c0), EC 1.2.1.10
   NAD + CoA + Acetaldehyde <-> H+ + NADH + Acetyl-CoA  (cytosol)
   Genes: PRDB01000002_1_152 or PRDB01000002_1_223 or PRDB01000014_1_153

3. Glycerol:NAD+ oxidoreductase (rxn00763_c0), EC 1.1.1.1
   NAD + Glycerol <-> H+ + NADH + D-Glyceraldehyde  (cytosol)
   Genes: PRDB01000001_1_1184 or PRDB01000001_1_326 or PRDB01000002_1_223 or PRDB01000004_1_70 or PRDB01000007_1_140 or PRDB01000007_1_37 or PRDB01000009_1_18 or PRDB01000013_1_88 or PRDB01000014_1_155 or PRDB01000018_1_3 or PRDB01000020_1_113 or PRDB01000024_1_72

4. butanal:NAD+ oxidoreductase (CoA-acylating) (rxn00869_c0), EC 1.2.1.10
   NAD + CoA + Butanal <-> H+ + NADH + Butyryl-CoA  (cytosol)
   Genes: PRDB01000002_1_152 or PRDB01000002_1_223 or PRDB01000014_1_153

5. Retinol:NAD+ oxidoreductase (rxn01530_c0), EC 1.1.1.1
   NAD + Retinol <-> H+ + NADH + Retinal  (cytosol)
   Genes: PRDB01000001_1_326 or PRDB01000002_1_223 or PRDB01000007_1_140 or PRDB01000007_1_37 or PRDB01000014_1_155 or PRDB01000020_1_113

6. (R)-Mevalonate:NAD+ oxidoreductase (rxn01608_c0), EC 1.1.1.1
   NADH + Mevaldate -> NAD + Mevalonic acid  (cytosol)
   Genes: PRDB01000001_1_326 or PRDB01000002_1_223 or PRDB01000007_1_140 or PRDB01000007_1_37 or PRDB01000014_1_155 or PRDB01000020_1_113

7. Propane-1,3-diol:NAD+ 1-oxidoreductase (rxn01710_c0), EC 1.1.1.1
   H+ + NADH + Propanal <-> NAD + Optal  (cytosol)
   Genes: PRDB01000001_1_326 or PRDB01000002_1_223 or PRDB01000007_1_140 or PRDB01000007_1_37 or PRDB01000014_1_155 or PRDB01000020_1_113

8. Phenylethylalcohol:NAD+ oxidoreductase (rxn01902_c0), EC 1.1.1.1
   NAD + 2-phenylethanol <-> H+ + NADH + alpha-Tolualdehyde  (cytosol)
   Genes: PRDB01000001_1_326 or PRDB01000002_1_223 or PRDB01000007_1_140 or PRDB01000007_1_37 or PRDB01000014_1_155 or PRDB01000020_1_113

9. 4-Hydroxyphenylethanol:NAD+ oxidoreductase (rxn02996_c0), EC 1.1.1.1
   NAD + Tyrosol <-> H+ + NADH + 4-Hydroxyphenylacetaldehyde  (cytosol)
   Genes: PRDB01000001_1_326 or PRDB01000002_1_223 or PRDB01000007_1_140 or PRDB01000007_1_37 or PRDB01000014_1_155 or PRDB01000020_1_113

10. rxn03282 (rxn03282_c0), EC 1.1.1.1
   NAD + 5beta-Cholestane-3alpha,7alpha,26-triol <-> H+ + NADH + 3alpha,7alpha-Dihydroxy-5beta-cholestan-26-al  (cytosol)
   Genes: PRDB01000001_1_326 or PRDB01000002_1_223 or PRDB01000007_1_140 or PRDB01000007_1_37 or PRDB01000014_1_155 or PRDB01000020_1_113

11. 3,4-Dihydroxyphenylethyleneglycol:NAD+ oxidoreductase (rxn03333_c0), EC 1.1.1.1
   NAD + 3,4-Dihydroxyphenylethyleneglycol <-> H+ + NADH + 3,4-Dihydroxymandelaldehyde  (cytosol)
   Genes: PRDB01000001_1_326 or PRDB01000002_1_223 or PRDB01000007_1_140 or PRDB01000007_1_37 or PRDB01000014_1_155 or PRDB01000020_1_113

12. 3-Methylbutanol:NAD(P) oxidoreductase (rxn03955_c0), EC 1.1.1.1
   NAD + Isoamyl alcohol <-> H+ + NADH + 3-Methylbutanal  (cytosol)
   Genes: PRDB01000001_1_326 or PRDB01000002_1_223 or PRDB01000007_1_140 or PRDB01000007_1_37 or PRDB01000014_1_155 or PRDB01000020_1_113

13. 1-hydroxymethylnaphthalene:NAD+ oxidoreductase (rxn04726_c0), EC 1.1.1.1
   NAD + 1-Naphthalenemethanol <-> H+ + NADH + 1-Naphthaldehyde  (cytosol)
   Genes: PRDB01000001_1_326 or PRDB01000002_1_223 or PRDB01000007_1_140 or PRDB01000007_1_37 or PRDB01000014_1_155 or PRDB01000020_1_113

14. (2-naphthyl)methanol:NAD+ oxidoreductase (rxn04736_c0), EC 1.1.1.1
   NAD + (2-Naphthyl)methanol <-> H+ + NADH + 2-Naphthaldehyde  (cytosol)
   Genes: PRDB01000001_1_326 or PRDB01000002_1_223 or PRDB01000007_1_140 or PRDB01000007_1_37 or PRDB01000014_1_155 or PRDB01000020_1_113

15. Trichloroethanol:NAD+ oxidoreductase (rxn04908_c0), EC 1.1.1.1
   H+ + NADH + Chloral hydrate -> H2O + NAD + Trichloroethanol  (cytosol)
   Genes: PRDB01000001_1_326 or PRDB01000002_1_223 or PRDB01000007_1_140 or PRDB01000007_1_37 or PRDB01000014_1_155 or PRDB01000020_1_113

16. alcophosphamide:NAD+ oxidoreductase (rxn11809_c0), EC 1.1.1.1
   H+ + NADH + Aldophosphamide <-> NAD + Alcophosphamide  (cytosol)
   Genes: PRDB01000001_1_326 or PRDB01000002_1_223 or PRDB01000007_1_140 or PRDB01000007_1_37 or PRDB01000014_1_155 or PRDB01000020_1_113

17. 2-phenyl-1,3-propanediol monocarbamate:NAD+ oxidoreductase (rxn11834_c0), EC 1.1.1.1
   NAD + 2-Phenyl-1,3-propanediol monocarbamate <-> H+ + NADH + 3-Carbamoyl-2-phenylpropionaldehyde  (cytosol)
   Genes: PRDB01000001_1_326 or PRDB01000002_1_223 or PRDB01000007_1_140 or PRDB01000007_1_37 or PRDB01000014_1_155 or PRDB01000020_1_113

18. 4-hydroxy-5-phenyltetrahydro-1,3-oxazin-2-one:NAD+ oxidoreductase (rxn11838_c0), EC 1.1.1.1
   NAD + 4-Hydroxy-5-phenyltetrahydro-1,3-oxazin-2-one <-> H+ + NADH + 5-Phenyl-1,3-oxazinane-2,4-dione  (cytosol)
   Genes: PRDB01000001_1_326 or PRDB01000002_1_223 or PRDB01000007_1_140 or PRDB01000007_1_37 or PRDB01000014_1_155 or PRDB01000020_1_113

19. trans-3-Chloro-2-propene-1-ol:NAD+ oxidoreductase (rxn14054_c0), EC 1.1.1.1
   NAD + trans-3-Chloro-2-propene-1-ol <-> H+ + NADH + 3-Chloroallyl aldehyde  (cytosol)
   Genes: PRDB01000001_1_326 or PRDB01000002_1_223 or PRDB01000007_1_140 or PRDB01000007_1_37 or PRDB01000014_1_155 or PRDB01000020_1_113

20. cis-3-Chloro-2-propene-1-ol:NAD+ oxidoreductase (rxn14089_c0), EC 1.1.1.1
   NAD + cis-3-Chloro-2-propene-1-ol <-> H+ + NADH + cis-3-Chloroallyl aldehyde  (cytosol)
   Genes: PRDB01000001_1_326 or PRDB01000002_1_223 or PRDB01000007_1_140 or PRDB01000007_1_37 or PRDB01000014_1_155 or PRDB01000020_1_113